Starch and sucrose metabolism in Escherichia coli O157 H7 str EC4045
Subsystem of AGORA2 Escherichia coli O157 H7 str EC4045, a genome-scale metabolic model of Escherichia coli O157 H7 str EC4045, version 2.01. It holds 20 reactions and 14 genes.

1. Amylomaltase (maltotriose) (AMALT1), EC 2.4.1.25
   Maltose + maltotriose -> D-glucose + Maltotetraose  (cytosol)
   Genes: ECH7EC4045_RS18210

2. Maltose phosphorylase (MLTP4), EC 2.4.1.8
   Maltose + phosphate <-> beta D-Glucose 1-phosphate + D-glucose  (cytosol)
   Genes: ECH7EC4045_RS04890 and ECH7EC4045_RS04890

3. alpha,alpha-Trehalose:orthophosphate beta-D-glucosyltransferase (TREGLUDR2), EC 2.4.1.64
   phosphate + Trehalose <-> beta D-Glucose 1-phosphate + D-glucose  (cytosol)
   Genes: ECH7EC4045_RS04890 and ECH7EC4045_RS04890

4. Amylomaltase (maltotetraose) (AMALT2), EC 2.4.1.25
   Maltose + Maltotetraose -> D-glucose + maltopentaose  (cytosol)
   Genes: ECH7EC4045_RS18210

5. Amylomaltase (maltopentaose) (AMALT3), EC 2.4.1.25
   Maltose + maltopentaose -> D-glucose + Maltohexaose  (cytosol)
   Genes: ECH7EC4045_RS18210

6. Amylomaltase (maltohexaose) (AMALT4), EC 2.4.1.25
   Maltose + Maltohexaose -> D-glucose + maltoheptaose  (cytosol)
   Genes: ECH7EC4045_RS18210

7. Maltodextrin phosphorylase (maltoheptaose) (MLTP3), EC 2.4.1.1
   maltoheptaose + phosphate <-> D-Glucose 1-phosphate + Maltohexaose  (cytosol)
   Genes: ECH7EC4045_RS18205

8. Maltodextrin phosphorylase (maltopentaose) (MLTP1), EC 2.4.1.1
   maltopentaose + phosphate <-> D-Glucose 1-phosphate + Maltotetraose  (cytosol)
   Genes: ECH7EC4045_RS18205

9. Maltodextrin phosphorylase (maltohexaose) (MLTP2), EC 2.4.1.1
   Maltohexaose + phosphate <-> D-Glucose 1-phosphate + maltopentaose  (cytosol)
   Genes: ECH7EC4045_RS18205

10. 1,4-beta-D-Glucan glucohydrolase, reversible (BGLAr), EC 3.2.1.21
   cellobiose + H2O <-> 2 beta D-glucose  (cytosol)
   Genes: ECH7EC4045_RS24545

11. glycogen synthase (ADPGlc) (GLCS1), EC 2.4.1.21
   ADP alpha-D-glucoside(2-) -> ADP + Glycogen + H+  (cytosol)
   Genes: ECH7EC4045_RS18130

12. glycogen phosphorylase (GLCP)
   Glycogen + phosphate -> D-Glucose 1-phosphate  (cytosol)
   Genes: ECH7EC4045_RS18205 or ECH7EC4045_RS18135

13. Alpha-Glucosidase (MALT), EC 3.2.1.20
   H2O + Maltose -> 2 D-glucose  (cytosol)
   Genes: ECH7EC4045_RS11015

14. maltose-6-phosphate hydrolase (MALT6PH), EC 3.2.1.122
   H2O + Maltose 6-phosphate -> D-Glucose 6-phosphate + D-glucose  (cytosol)
   Genes: ECH7EC4045_RS16540

15. alpha,alpha-trehalose-phosphate synthase (UDP-forming) (TRE6PS), EC 2.4.1.15
   D-Glucose 6-phosphate + UDPglucose -> H+ + alpha,alpha-Trehalose 6-phosphate + UDP  (cytosol)
   Genes: ECH7EC4045_RS02285

16. trehalose-6-phosphate hydrolase (TRE6PH), EC 3.2.1.93
   H2O + alpha,alpha-Trehalose 6-phosphate -> D-Glucose 6-phosphate + D-glucose  (cytosol)
   Genes: ECH7EC4045_RS13695

17. trehalose-phosphatase (TRE6PP), EC 3.1.3.12
   H2O + alpha,alpha-Trehalose 6-phosphate -> phosphate + Trehalose  (cytosol)
   Genes: ECH7EC4045_RS02280

18. Alpha, Alpha-Trehalase (TREH), EC 3.2.1.28
   H2O + Trehalose -> 2 D-glucose  (cytosol)
   Genes: ECH7EC4045_RS17545

19. maltose O-acetyltransferase (MALTATr), EC 2.3.1.79
   Acetyl-CoA + Maltose <-> Acetyl-maltose + CoA  (cytosol)
   Genes: ECH7EC4045_RS10715

20. UDPglucose Pyrophosphohydrolase (UDPGP), EC 3.6.1.45, 3.6.1.8, 3.6.1.9
   H2O + UDPglucose -> D-Glucose 1-phosphate + 2 H+ + UMP  (cytosol)
   Genes: ECH7EC4045_RS10610